Aminosugars metabolism in Arabidopsis thaliana
Subsystem of AraGEM (desmondlun/MOST), a genome-scale metabolic model of Arabidopsis thaliana. It holds 12 reactions and 14 genes.

- NADH + 2 Ferricytochrome b5 + H+_c => NAD+ + 2 Ferrocytochrome b5 in the cytosol. NADH-cytochrome b5 reductase (EC 1.6.2.2), encoded by CBR [AT5G17770].
- L-Glutamine_c + D-Fructose 6-phosphate <=> L-Glutamate_c + D-Glucosamine 6-phosphate in the cytosol. glucosamine--fructose-6-phosphate aminotransferase [isomerizing], putative / hexosephosphate aminotransferase, putative / glucosamine-6-phosphate synthase, putative / D-fructose-6-phosphate amidotransferase, putative / GLCN6P synthase, putative (EC 2.6.1.16), no gene assigned.
- Acetyl-CoA + D-Glucosamine 6-phosphate <=> CoA_c + N-Acetyl-D-glucosamine 6-phosphate in the cytosol. GCN5-related N-acetyltransferase (GNAT) family (EC 2.3.1.4), encoded by GNA1 [AT5G15770].
- N-Acetyl-D-glucosamine 6-phosphate <=> N-Acetyl-D-glucosamine 1-phosphate in the cytosol. N-acetylglucosamine-phosphate mutase (EC 5.4.2.3), encoded by DRT101 [AT5G18070].
- UTP_c + N-Acetyl-D-glucosamine 1-phosphate <=> Pyrophosphate_c + UDP-N-acetyl-D-glucosamine in the cytosol. UDP-N-acetylglucosamine pyrophosphorylase-related (EC 2.7.7.23), encoded by GlcNAc1pUT1 [AT1G31070].
- UTP_c + N-Acetyl-alpha-D-glucosamine 1-phosphate <=> Pyrophosphate_c + UDP-N-acetyl-D-glucosamine in the cytosol. UDP-N-acetylglucosamine pyrophosphorylase-related (EC 2.7.7.23), encoded by GlcNAc1pUT1 [AT1G31070].
- N-Acetyl-D-glucosamine 6-phosphate <=> N-Acetyl-alpha-D-glucosamine 1-phosphate in the cytosol. DRT101 (DNA-DAMAGE-REPAIR/TOLERATION 101); intramolecular transferase, phosphotransferases (EC 5.4.2.3), encoded by DRT101 [AT5G18070].
- ATP_c + D-Glucosamine => ADP_c + D-Glucosamine 6-phosphate in the cytosol. hexokinase, putative (EC 2.7.1.8), no gene assigned.
- Chitobiose + H2O_c => 2 N-Acetyl-D-glucosamine in the cytosol. glycosyl hydrolase family 20 protein (EC 3.2.1.52), encoded by HEXO2 [AT1G05590] or HEXO1 [AT3G55260].
- Chitin + H2O_c => N-Acetyl-D-glucosamine + Chitin in the cytosol. basic endochitinase (EC 3.2.1.14), encoded by HCHIB [AT3G12500] or EP3 [AT3G54420] or CHIA [AT5G24090].
- Chitin + H2O_c => N-Acetyl-D-glucosaminide + Chitin in the cytosol. basic endochitinase (EC 3.2.1.14), encoded by HCHIB [AT3G12500] or EP3 [AT3G54420] or CHIA [AT5G24090].
- D-Glucosamine + D-Glucosaminide => D-Glucosaminide + H2O_c in the cytosol. glycosyl hydrolase family 1 protein / beta-glucosidase, putative (BG1) (EC 3.2.1.-), encoded by ISA1 [AT2G39930] or BGLU27 [AT3G60120] or ISA3 [AT4G09020] or BGLU31 [AT5G24540] or BGLU32 [AT5G24550].

Genes: HEXO2, HEXO1, CBR, GlcNAc1pUT1, HCHIB, EP3, CHIA, ISA1, BGLU27, ISA3, BGLU31, BGLU32, GNA1, DRT101